Zeatin biosynthesis in Geodermatophilus obscurus (strain ATCC 25078 / DSM 43160 / JCM 3152 / G-20)
Subsystem of Path2Models BMID000000141838, a genome-scale metabolic model of Geodermatophilus obscurus (strain ATCC 25078 / DSM 43160 / JCM 3152 / G-20). It holds 1 reaction and 1 gene.
The model assigns no subsystems; reactions are grouped by the KEGG pathway of their KEGG reaction, so a group may be only a fragment of its pathway. Arrows are two-way because the pipeline did not curate directions.

1. delta2-isopentenyl-diphosphate:tRNA isopentenyltransferase, EC 2.5.1.75, 2.5.1.8
   Dimethylallyl diphosphate + polynucleotide <=> diphosphate(3-) + tRNA containing 6-isopentenyladenosine  (intracellular)
   Genes: Gobs_3908